A KEGG organism pathway
Organism: Pseudomonas defluvii (Prokaryotes > Bacteria > other Gammaproteobacteria > Pseudomonas)
The steps and any description are KEGG's general ones. This genome's genes are matched to them by orthology.
Only part of this genome's gene assignments is listed here.

[Reaction sequence 1]
1) Benzoate => (1R,6S)-1,6-Dihydroxycyclohexa-2,4-diene-1-carboxylate. Benzoate + NADH + H+ + Oxygen <=> (1R,6S)-1,6-Dihydroxycyclohexa-2,4-diene-1-carboxylate + NAD+ (R05621, EC 1.14.12.10). Catalysed by benzoate/toluate 1,2-dioxygenase subunit alpha: benA (QEP73_04850); benzoate/toluate 1,2-dioxygenase subunit beta: benB (QEP73_04845); benzoate/toluate 1,2-dioxygenase reductase component: benC (QEP73_04840).
2) (1R,6S)-1,6-Dihydroxycyclohexa-2,4-diene-1-carboxylate => Catechol. (1R,6S)-1,6-Dihydroxycyclohexa-2,4-diene-1-carboxylate + NAD+ <=> Catechol + NADH + CO2 + H+ (R00813, EC 1.3.1.25). Catalysed by dihydroxycyclohexadiene carboxylate dehydrogenase: QEP73_04835.
3) New starting compound: Toluate => cis-1,2-Dihydroxy-4-methylcyclohexa-3,5-diene-1-carboxylate. Toluate + Oxygen + NADH + H+ <=> cis-1,2-Dihydroxy-4-methylcyclohexa-3,5-diene-1-carboxylate + NAD+ (R05290, EC 1.14.12.-). Catalysed by benzoate/toluate 1,2-dioxygenase subunit alpha: benA; benzoate/toluate 1,2-dioxygenase subunit beta: benB; benzoate/toluate 1,2-dioxygenase reductase component: benC.
4) cis-1,2-Dihydroxy-4-methylcyclohexa-3,5-diene-1-carboxylate => 4-Methylcatechol. cis-1,2-Dihydroxy-4-methylcyclohexa-3,5-diene-1-carboxylate + NAD+ <=> 4-Methylcatechol + CO2 + NADH + H+ (R05292, EC 1.3.1.67). Catalysed by dihydroxycyclohexadiene carboxylate dehydrogenase: QEP73_04835.
5) New starting compound: o-Toluate => 1,2-Dihydroxy-6-methylcyclohexa-3,5-dienecarboxylate. o-Toluate + Oxygen + NADH + H+ <=> 1,2-Dihydroxy-6-methylcyclohexa-3,5-dienecarboxylate + NAD+ (R05428, EC 1.14.12.-). Catalysed by benzoate/toluate 1,2-dioxygenase subunit alpha: benA; benzoate/toluate 1,2-dioxygenase subunit beta: benB; benzoate/toluate 1,2-dioxygenase reductase component: benC.
6) 1,2-Dihydroxy-6-methylcyclohexa-3,5-dienecarboxylate => 2,3-Dihydroxytoluene. 1,2-Dihydroxy-6-methylcyclohexa-3,5-dienecarboxylate + NAD+ <=> 2,3-Dihydroxytoluene + NADH + CO2 + H+ (R05314, EC 1.3.1.68). Catalysed by dihydroxycyclohexadiene carboxylate dehydrogenase: QEP73_04835.
7) New starting compound: m-Methylbenzoate => 1,6-Dihydroxy-5-methylcyclohexa-2,4-dienecarboxylate. m-Methylbenzoate + NADH + Oxygen + H+ <=> 1,6-Dihydroxy-5-methylcyclohexa-2,4-dienecarboxylate + NAD+ (R05665, EC 1.14.12.-). Catalysed by benzoate/toluate 1,2-dioxygenase subunit alpha: benA; benzoate/toluate 1,2-dioxygenase subunit beta: benB; benzoate/toluate 1,2-dioxygenase reductase component: benC.
8) 1,6-Dihydroxy-5-methylcyclohexa-2,4-dienecarboxylate => 2,3-Dihydroxytoluene. 1,6-Dihydroxy-5-methylcyclohexa-2,4-dienecarboxylate + NAD+ <=> 2,3-Dihydroxytoluene + CO2 + NADH + H+ (R05309, EC 1.3.1.-). Catalysed by dihydroxycyclohexadiene carboxylate dehydrogenase: QEP73_04835.

[Reaction sequence 2]
1) Catechol => cis,cis-Muconate. Catechol + Oxygen <=> cis,cis-Muconate (R00817, EC 1.13.11.1). Catalysed by catechol 1,2-dioxygenase: catA (QEP73_04820), catA (QEP73_17360).
2) cis,cis-Muconate <=> (S)-5-Oxo-2,5-dihydrofuran-2-acetate (R06989, EC 5.5.1.1). Catalysed by muconate cycloisomerase: QEP73_17385.
3) (S)-5-Oxo-2,5-dihydrofuran-2-acetate <=> 2-Oxo-2,3-dihydrofuran-5-acetate (R06990, EC 5.3.3.4). Catalysed by muconolactone D-isomerase: catC (QEP73_04825), catC (QEP73_17380).
4) 2-Oxo-2,3-dihydrofuran-5-acetate => 3-Oxoadipate. 2-Oxo-2,3-dihydrofuran-5-acetate + H2O <=> 3-Oxoadipate (R02991, EC 3.1.1.24). Catalysed by 3-oxoadipate enol-lactonase: pcaD (QEP73_00120).

[Further reactions]
  2-Hydroxymuconate <=> gamma-Oxalocrotonate (R03966, EC 5.3.2.6). Catalysed by 4-oxalocrotonate tautomerase: QEP73_17445.
  4-Hydroxy-2-oxopentanoate => Pyruvate + Acetaldehyde. Acetaldehyde + Pyruvate <=> 4-Hydroxy-2-oxopentanoate (R00750, EC 4.1.3.39). Catalysed by 4-hydroxy-2-oxovalerate/4-hydroxy-2-oxohexanoate aldolase: dmpG (QEP73_19150).
  2-Hydroxy-5-methyl-cis,cis-muconate <=> 2-Oxo-5-methyl-cis-muconate (R05389, EC 5.3.2.6). Catalysed by 4-oxalocrotonate tautomerase: QEP73_17445.
  4-Hydroxy-2-oxohexanoic acid => Pyruvate + Propanal. Propanal + Pyruvate <=> 4-Hydroxy-2-oxohexanoic acid (R05298, EC 4.1.3.43). Catalysed by 4-hydroxy-2-oxovalerate/4-hydroxy-2-oxohexanoate aldolase: dmpG.
  4-Methylbenzyl alcohol => p-Tolualdehyde. 4-Methylbenzyl alcohol + NAD+ <=> p-Tolualdehyde + NADH + H+ (R05282, EC 1.1.1.90). Catalysed by aryl-alcohol dehydrogenase: QEP73_17355.
  2-Methylbenzyl alcohol => 2-Methylbenzaldehyde. 2-Methylbenzyl alcohol + NAD+ <=> 2-Methylbenzaldehyde + NADH + H+ (R05348, EC 1.1.1.90). Catalysed by aryl-alcohol dehydrogenase: QEP73_17355.
  3-Methylbenzyl alcohol => 3-Methylbenzaldehyde. 3-Methylbenzyl alcohol + NAD+ <=> 3-Methylbenzaldehyde + NADH + H+ (R05347, EC 1.1.1.90). Catalysed by aryl-alcohol dehydrogenase: QEP73_17355.
  3,4-Dihydroxyphenylacetate => 2-Hydroxy-5-carboxymethylmuconate semialdehyde. 3,4-Dihydroxyphenylacetate + Oxygen <=> 2-Hydroxy-5-carboxymethylmuconate semialdehyde (R03303, EC 1.13.11.15). Catalysed by 3,4-dihydroxyphenylacetate 2,3-dioxygenase: hpaD (QEP73_15670).
  2-Hydroxy-5-carboxymethylmuconate semialdehyde => 5-Carboxymethyl-2-hydroxymuconate. 2-Hydroxy-5-carboxymethylmuconate semialdehyde + NAD+ + H2O <=> 5-Carboxymethyl-2-hydroxymuconate + NADH + H+ (R04418, EC 1.2.1.60). Catalysed by 5-carboxymethyl-2-hydroxymuconic-semialdehyde dehydrogenase: hpaE (QEP73_15675).
  Benzyl alcohol => Benzaldehyde. Benzyl alcohol + NAD+ <=> Benzaldehyde + NADH + H+ (R01763, EC 1.1.1.90). Catalysed by aryl-alcohol dehydrogenase: QEP73_17355.
  4-Methylcatechol => 3-Methyl-cis,cis-hexadienedioate. 4-Methylcatechol + Oxygen <=> 3-Methyl-cis,cis-hexadienedioate (R05299, EC 1.13.11.1). Catalysed by catechol 1,2-dioxygenase: catA.
  3-Methyl-cis,cis-hexadienedioate <=> 3-Methylmuconolactone (R09229, EC 5.5.1.1). Catalysed by muconate cycloisomerase: QEP73_17385.
  Toluate => cis-1,2-Dihydroxy-4-methylcyclohexa-3,5-diene-1-carboxylate. Toluate + Oxygen + NADPH + H+ <=> cis-1,2-Dihydroxy-4-methylcyclohexa-3,5-diene-1-carboxylate + NADP+ (R05291, EC 1.14.12.-). Catalysed by benzoate/toluate 1,2-dioxygenase subunit alpha: benA; benzoate/toluate 1,2-dioxygenase subunit beta: benB; benzoate/toluate 1,2-dioxygenase reductase component: benC.
  cis-1,2-Dihydroxy-4-methylcyclohexa-3,5-diene-1-carboxylate => 4-Methylcatechol. cis-1,2-Dihydroxy-4-methylcyclohexa-3,5-diene-1-carboxylate + NADP+ <=> 4-Methylcatechol + CO2 + NADPH + H+ (R05293, EC 1.3.1.67). Catalysed by dihydroxycyclohexadiene carboxylate dehydrogenase: QEP73_04835.
  3,4-Dihydroxybenzoate => 3-Carboxy-cis,cis-muconate. 3,4-Dihydroxybenzoate + Oxygen <=> 3-Carboxy-cis,cis-muconate (R01631, EC 1.13.11.3). Catalysed by protocatechuate 3,4-dioxygenase, alpha subunit: pcaG (QEP73_08445); protocatechuate 3,4-dioxygenase, beta subunit: pcaH (QEP73_08440).
  4-Hydroxybenzoate => 3,4-Dihydroxybenzoate. 4-Hydroxybenzoate + Oxygen + NADPH + H+ <=> 3,4-Dihydroxybenzoate + NADP+ + H2O (R01298, EC 1.14.13.2). Catalysed by p-hydroxybenzoate 3-monooxygenase: pobA (QEP73_14390).
  Benzoate => (1R,6S)-1,6-Dihydroxycyclohexa-2,4-diene-1-carboxylate. Benzoate + NADPH + H+ + Oxygen <=> (1R,6S)-1,6-Dihydroxycyclohexa-2,4-diene-1-carboxylate + NADP+ (R05622, EC 1.14.12.10). Catalysed by benzoate/toluate 1,2-dioxygenase subunit alpha: benA; benzoate/toluate 1,2-dioxygenase subunit beta: benB; benzoate/toluate 1,2-dioxygenase reductase component: benC.
  Salicylate => Catechol. Salicylate + Oxygen + NADH + H+ <=> Catechol + CO2 + NAD+ + H2O (R00818, EC 1.14.13.1). Catalysed by salicylate hydroxylase: salA (QEP73_17365).
  Phenol => 4-Hydroxybenzoate. 4-Hydroxybenzoate <=> Phenol + CO2 (R01238, EC 4.1.1.61). Catalysed by flavin prenyltransferase: ubiX (QEP73_02095).
  1-Hydroxy-2-naphthoate => Naphthalene-1,2-diol. 1-Hydroxy-2-naphthoate + NADH + H+ + Oxygen <=> Naphthalene-1,2-diol + CO2 + NAD+ + H2O (R05632, EC 1.14.13.1). Catalysed by salicylate hydroxylase: salA.
  3-Methylsalicylate => 2,3-Dihydroxytoluene. 3-Methylsalicylate + Oxygen + NADH + H+ <=> 2,3-Dihydroxytoluene + NAD+ + CO2 + H2O (R06915, EC 1.14.13.1). Catalysed by salicylate hydroxylase: salA.
  2-Fluorobenzoate => 6-Fluorocyclohexadiene-cis,cis-1,2-diol-1-carboxylate. 2-Fluorobenzoate + NADH + H+ + Oxygen <=> 6-Fluorocyclohexadiene-cis,cis-1,2-diol-1-carboxylate + NAD+ (R08101, EC 1.14.12.10). Catalysed by benzoate/toluate 1,2-dioxygenase subunit alpha: benA; benzoate/toluate 1,2-dioxygenase subunit beta: benB; benzoate/toluate 1,2-dioxygenase reductase component: benC.
  3-Fluorobenzoate => 5-Fluorocyclohexadiene-cis,cis-1,2-diol-1-carboxylate. 3-Fluorobenzoate + NADH + H+ + Oxygen <=> 5-Fluorocyclohexadiene-cis,cis-1,2-diol-1-carboxylate + NAD+ (R08109, EC 1.14.12.10). Catalysed by benzoate/toluate 1,2-dioxygenase subunit alpha: benA; benzoate/toluate 1,2-dioxygenase subunit beta: benB; benzoate/toluate 1,2-dioxygenase reductase component: benC.
  5-Fluorocyclohexadiene-cis,cis-1,2-diol-1-carboxylate => 4-Fluorocatechol. 5-Fluorocyclohexadiene-cis,cis-1,2-diol-1-carboxylate + NAD+ <=> 4-Fluorocatechol + NADH + CO2 + H+ (R08112, EC 1.3.1.25). Catalysed by dihydroxycyclohexadiene carboxylate dehydrogenase: QEP73_04835.
  4-Fluorobenzoate => 4-Fluorocyclohexadiene-cis,cis-1,2-diol-1-carboxylate. 4-Fluorobenzoate + NADH + H+ + Oxygen <=> 4-Fluorocyclohexadiene-cis,cis-1,2-diol-1-carboxylate + NAD+ (R08110, EC 1.14.12.10). Catalysed by benzoate/toluate 1,2-dioxygenase subunit alpha: benA; benzoate/toluate 1,2-dioxygenase subunit beta: benB; benzoate/toluate 1,2-dioxygenase reductase component: benC.
  4-Fluorocyclohexadiene-cis,cis-1,2-diol-1-carboxylate => 4-Fluorocatechol. 4-Fluorocyclohexadiene-cis,cis-1,2-diol-1-carboxylate + NAD+ <=> 4-Fluorocatechol + NADH + CO2 + H+ (R08113, EC 1.3.1.25). Catalysed by dihydroxycyclohexadiene carboxylate dehydrogenase: QEP73_04835.

This pathway is Degradation of aromatic compounds - Pseudomonas defluvii.
KEGG pathway pdeu01220
Class: Pathway map

[Modules complete in this genome]
  Benzoate degradation, benzoate => catechol / methylbenzoate => methylcatechol (M00551)
  Catechol ortho-cleavage, catechol => 3-oxoadipate (M00568)
